Terpenoid backbone biosynthesis - Chlamydia trachomatis A/363
KEGG pathway ctrq00900
Organism: Chlamydia trachomatis A/363 (Prokaryotes > Bacteria > Chlamydiota > Chlamydia)
Projected from a reference pathway through KEGG orthologs, so not all of it need apply to this organism.
Class: Metabolism > Metabolism of terpenoids and polyketides

Terpenoids, also known as isoprenoids, are a large class of natural products consisting of isoprene (C5) units. There are two biosynthetic pathways, the mevalonate pathway and the non-mevalonate pathway or the MEP/DOXP pathway, for the terpenoid building blocks: isopentenyl diphosphate (IPP) and dimethylallyl diphosphate (DMAPP). The action of prenyltransferases then generates higher-order building blocks: geranyl diphosphate (GPP), farsenyl diphosphate (FPP), and geranylgeranyl diphosphate (GGPP), which are the precursors of monoterpenoids (C10), sesquiterpenoids (C15), and diterpenoids (C20), respectively. Condensation of these building blocks gives rise to the precursors of sterols (C30) and carotenoids (C40). The MEP/DOXP pathway is absent in higher animals and fungi, but in green plants the MEP/DOXP and mevalonate pathways co-exist in separate cellular compartments. The MEP/DOXP pathway, operating in the plastids, is responsible for the formation of essential oil monoterpenes and linalyl acetate, some sesquiterpenes, diterpenes, and carotenoids and phytol. The mevalonate pathway, operating in the cytosol, gives rise to triterpenes, sterols, and most sesquiterpenes.

## C5 isoprenoid biosynthesis, non-mevalonate pathway (module M00096, partly present)
(1) D-Glyceraldehyde 3-phosphate + Pyruvate <=> 1-Deoxy-D-xylulose 5-phosphate. Pyruvate + D-Glyceraldehyde 3-phosphate <=> 1-Deoxy-D-xylulose 5-phosphate + CO2 (R05636, EC 2.2.1.7). Catalysed by 1-deoxy-D-xylulose-5-phosphate synthase: A363_00353.
(2) 1-Deoxy-D-xylulose 5-phosphate => 2-C-Methyl-D-erythritol 4-phosphate. 2-C-Methyl-D-erythritol 4-phosphate + NADP+ <=> 1-Deoxy-D-xylulose 5-phosphate + NADPH + H+ (R05688, EC 1.1.1.267). Catalysed by 1-deoxy-D-xylulose-5-phosphate reductoisomerase: A363_00075.
(3) 2-C-Methyl-D-erythritol 4-phosphate => 4-(Cytidine 5'-diphospho)-2-C-methyl-D-erythritol. 2-C-Methyl-D-erythritol 4-phosphate + CTP <=> 4-(Cytidine 5'-diphospho)-2-C-methyl-D-erythritol + Diphosphate (R05633, EC 2.7.7.60). Catalysed by 2-C-methyl-D-erythritol 4-phosphate cytidylyltransferase: A363_00496.
(4) 4-(Cytidine 5'-diphospho)-2-C-methyl-D-erythritol => 2-Phospho-4-(cytidine 5'-diphospho)-2-C-methyl-D-erythritol. 4-(Cytidine 5'-diphospho)-2-C-methyl-D-erythritol + ATP <=> 2-Phospho-4-(cytidine 5'-diphospho)-2-C-methyl-D-erythritol + ADP (R05634, EC 2.7.1.148). Catalysed by 4-diphosphocytidyl-2-C-methyl-D-erythritol kinase: A363_00866.
(5) 2-Phospho-4-(cytidine 5'-diphospho)-2-C-methyl-D-erythritol => 2-C-Methyl-D-erythritol 2,4-cyclodiphosphate. 2-Phospho-4-(cytidine 5'-diphospho)-2-C-methyl-D-erythritol <=> 2-C-Methyl-D-erythritol 2,4-cyclodiphosphate + CMP (R05637, EC 4.6.1.12). Catalysed by 2-C-methyl-D-erythritol 2,4-cyclodiphosphate synthase: A363_00467.
(6) 2-C-Methyl-D-erythritol 2,4-cyclodiphosphate => 1-Hydroxy-2-methyl-2-butenyl 4-diphosphate. 2-C-Methyl-D-erythritol 2,4-cyclodiphosphate + 2 Reduced ferredoxin <=> 1-Hydroxy-2-methyl-2-butenyl 4-diphosphate + H2O + 2 Oxidized ferredoxin (R08689, EC 1.17.7.1). Catalysed by (E)-4-hydroxy-3-methylbut-2-enyl-diphosphate synthase: A363_00059. Alternatively: 1-Hydroxy-2-methyl-2-butenyl 4-diphosphate + H2O + Oxidized flavodoxin <=> 2-C-Methyl-D-erythritol 2,4-cyclodiphosphate + Reduced flavodoxin (R10859, EC 1.17.7.3). Catalysed by (E)-4-hydroxy-3-methylbut-2-enyl-diphosphate synthase: A363_00059.
(7) 1-Hydroxy-2-methyl-2-butenyl 4-diphosphate => Isopentenyl diphosphate. 1-Hydroxy-2-methyl-2-butenyl 4-diphosphate + 2 Reduced ferredoxin + 2 H+ <=> Isopentenyl diphosphate + 2 Oxidized ferredoxin + H2O (R05884, EC 1.17.7.4). Catalysed by 4-hydroxy-3-methylbut-2-en-1-yl diphosphate reductase: A363_00926.
(8) Isopentenyl diphosphate <=> Dimethylallyl diphosphate. Reaction R01123. No gene is listed for this step.

## C10-C20 isoprenoid biosynthesis, bacteria (module M00364, partly present)
(1) Dimethylallyl diphosphate + Isopentenyl diphosphate => Geranyl diphosphate. Dimethylallyl diphosphate + Isopentenyl diphosphate <=> Diphosphate + Geranyl diphosphate (R01658, EC 2.5.1.1). Catalysed by geranylgeranyl diphosphate synthase, type II: A363_00673.
(2) Geranyl diphosphate + Isopentenyl diphosphate => trans,trans-Farnesyl diphosphate. Geranyl diphosphate + Isopentenyl diphosphate <=> Diphosphate + trans,trans-Farnesyl diphosphate (R02003, EC 2.5.1.10). Catalysed by geranylgeranyl diphosphate synthase, type II: A363_00673.
(3) trans,trans-Farnesyl diphosphate + Isopentenyl diphosphate => Geranylgeranyl diphosphate. trans,trans-Farnesyl diphosphate + Isopentenyl diphosphate <=> Diphosphate + Geranylgeranyl diphosphate (R02061, EC 2.5.1.29). Catalysed by geranylgeranyl diphosphate synthase, type II: A363_00673.

## Further reactions
trans-Anhydromevalonate 5-phosphate => Isopentenyl phosphate. trans-Anhydromevalonate 5-phosphate <=> Isopentenyl phosphate + CO2 (R12895, EC 4.1.1.126). Catalysed by flavin prenyltransferase: A363_00235.
1-Hydroxy-2-methyl-2-butenyl 4-diphosphate => Dimethylallyl diphosphate. Dimethylallyl diphosphate + 2 Oxidized ferredoxin + H2O <=> 1-Hydroxy-2-methyl-2-butenyl 4-diphosphate + 2 Reduced ferredoxin + 2 H+ (R08210, EC 1.17.7.4). Catalysed by 4-hydroxy-3-methylbut-2-en-1-yl diphosphate reductase: A363_00926.
trans,trans-Farnesyl diphosphate => di-trans,poly-cis-Undecaprenyl diphosphate. trans,trans-Farnesyl diphosphate + 8 Isopentenyl diphosphate <=> di-trans,poly-cis-Undecaprenyl diphosphate + 8 Diphosphate (R06447, EC 2.5.1.31). Catalysed by undecaprenyl diphosphate synthase: A363_00484.
